A KEGG organism pathway
Organism: Hydrogenibacillus sp. N12 (Prokaryotes > Bacteria > Bacilli > Hydrogenibacillus) (part 2 of 6)
Derived from the reference map by orthology, which does not show that the pathway is active here.

[Reaction sequence 8]
10) Pimeloyl-[acyl-carrier protein] methyl ester <=> Pimeloyl-[acyl-carrier protein]. Pimeloyl-[acyl-carrier protein] methyl ester + H2O <=> Pimeloyl-[acyl-carrier protein] + Methanol (R09725, EC 3.1.1.85). Catalysed by pimeloyl-[acyl-carrier protein] methyl ester esterase: K2M58_04655.

[Reaction sequence 9]
1) GTP <=> 2,5-Diamino-6-(5-phospho-D-ribosylamino)pyrimidin-4(3H)-one. GTP + 4 H2O <=> Formate + 2,5-Diamino-6-(5-phospho-D-ribosylamino)pyrimidin-4(3H)-one + 2 Orthophosphate (R00425, EC 3.5.4.25). Catalysed by 3,4-dihydroxy 2-butanone 4-phosphate synthase / GTP cyclohydrolase II: ribB (K2M58_12285).
2) 2,5-Diamino-6-(5-phospho-D-ribosylamino)pyrimidin-4(3H)-one <=> 5-Amino-6-(5'-phosphoribosylamino)uracil. 2,5-Diamino-6-(5-phospho-D-ribosylamino)pyrimidin-4(3H)-one + H2O <=> 5-Amino-6-(5'-phosphoribosylamino)uracil + Ammonia (R03459, EC 3.5.4.26). Catalysed by diaminohydroxyphosphoribosylaminopyrimidine deaminase / 5-amino-6-(5-phosphoribosylamino)uracil reductase: ribD (K2M58_12295).
3) 5-Amino-6-(5'-phosphoribosylamino)uracil <=> 5-Amino-6-(5'-phospho-D-ribitylamino)uracil. 5-Amino-6-(5'-phospho-D-ribitylamino)uracil + NADP+ <=> 5-Amino-6-(5'-phosphoribosylamino)uracil + NADPH + H+ (R03458, EC 1.1.1.193). Catalysed by diaminohydroxyphosphoribosylaminopyrimidine deaminase / 5-amino-6-(5-phosphoribosylamino)uracil reductase: ribD.
4) 5-Amino-6-(5'-phospho-D-ribitylamino)uracil <=> 5-Amino-6-(1-D-ribitylamino)uracil. 5-Amino-6-(5'-phospho-D-ribitylamino)uracil + H2O <=> 5-Amino-6-(1-D-ribitylamino)uracil + Orthophosphate (R07280, EC 3.1.3.104). Catalysed by 5-amino-6-(5-phospho-D-ribitylamino)uracil phosphatase: K2M58_09545.
5) New starting compound: D-Ribulose 5-phosphate <=> L-3,4-Dihydroxybutan-2-one 4-phosphate. D-Ribulose 5-phosphate <=> L-3,4-Dihydroxybutan-2-one 4-phosphate + Formate (R07281, EC 4.1.99.12). Catalysed by 3,4-dihydroxy 2-butanone 4-phosphate synthase / GTP cyclohydrolase II: ribB.
6) 5-Amino-6-(1-D-ribitylamino)uracil + L-3,4-Dihydroxybutan-2-one 4-phosphate <=> 6,7-Dimethyl-8-(D-ribityl)lumazine. 5-Amino-6-(1-D-ribitylamino)uracil + L-3,4-Dihydroxybutan-2-one 4-phosphate <=> 6,7-Dimethyl-8-(D-ribityl)lumazine + 2 H2O + Orthophosphate (R04457, EC 2.5.1.78). Catalysed by 6,7-dimethyl-8-ribityllumazine synthase: ribH (K2M58_12280).
7) 6,7-Dimethyl-8-(D-ribityl)lumazine <=> Riboflavin. 2 6,7-Dimethyl-8-(D-ribityl)lumazine <=> Riboflavin + 5-Amino-6-(1-D-ribitylamino)uracil (R00066, EC 2.5.1.9). Catalysed by riboflavin synthase: K2M58_12290.
8) Riboflavin <=> FMN. ATP + Riboflavin <=> ADP + FMN (R00549, EC 2.7.1.26). Catalysed by riboflavin kinase / FMN adenylyltransferase: K2M58_04095.
9) FMN <=> FAD. ATP + FMN <=> Diphosphate + FAD (R00161, EC 2.7.7.2). Catalysed by riboflavin kinase / FMN adenylyltransferase: K2M58_04095.

[Reaction sequence 10]
1) L-Glutamyl-tRNA(Glu) <=> (S)-4-Amino-5-oxopentanoate. L-Glutamyl-tRNA(Glu) + NADPH + H+ <=> (S)-4-Amino-5-oxopentanoate + tRNA(Glu) + NADP+ (R04109, EC 1.2.1.70). Catalysed by glutamyl-tRNA reductase: hemA (K2M58_03770).
2) (S)-4-Amino-5-oxopentanoate <=> 5-Aminolevulinate. 5-Aminolevulinate <=> (S)-4-Amino-5-oxopentanoate (R02272, EC 5.4.3.8). Catalysed by glutamate-1-semialdehyde 2,1-aminomutase: K2M58_02075, hemL (K2M58_03820).
3) 5-Aminolevulinate <=> Porphobilinogen. 2 5-Aminolevulinate <=> Porphobilinogen + 2 H2O (R00036, EC 4.2.1.24). Catalysed by porphobilinogen synthase: hemB (K2M58_03790).
4) Porphobilinogen <=> Hydroxymethylbilane. 4 Porphobilinogen + H2O <=> Hydroxymethylbilane + 4 Ammonia (R00084, EC 2.5.1.61). Catalysed by hydroxymethylbilane synthase: hemC (K2M58_03780).
5) Hydroxymethylbilane <=> Uroporphyrinogen III. Hydroxymethylbilane <=> Uroporphyrinogen III + H2O (R03165, EC 4.2.1.75). Catalysed by uroporphyrinogen-III synthase: K2M58_03785; uroporphyrinogen III methyltransferase / synthase: cobA (K2M58_09055).
6) Uroporphyrinogen III <=> Coproporphyrinogen III. Uroporphyrinogen III <=> Coproporphyrinogen III + 4 CO2 (R03197, EC 4.1.1.37). Catalysed by uroporphyrinogen decarboxylase: hemE (K2M58_12275).
7) Coproporphyrinogen III <=> Coproporphyrin III. Coproporphyrinogen III + 3 Oxygen <=> Coproporphyrin III + 3 Hydrogen peroxide (R04178, EC 1.3.3.15). Catalysed by protoporphyrinogen/coproporphyrinogen III oxidase: hemG (K2M58_12265).
8) Coproporphyrin III <=> Fe-coproporphyrin III. Fe-coproporphyrin III + 2 H+ <=> Coproporphyrin III + Fe2+ (R11329, EC 4.99.1.9). Catalysed by protoporphyrin/coproporphyrin ferrochelatase: hemH (K2M58_12270).
9) Fe-coproporphyrin III <=> Heme. Fe-coproporphyrin III + 2 Hydrogen peroxide <=> Heme + 2 CO2 + 4 H2O (R11522, EC 1.3.98.5). Catalysed by hydrogen peroxide-dependent heme synthase: K2M58_10890.

[Reaction sequence 11]
1) ADP <=> dADP. dADP + Thioredoxin disulfide + H2O <=> Thioredoxin + ADP (R02017, EC 1.17.4.1). Catalysed by ribonucleoside-diphosphate reductase alpha chain: K2M58_05125; ribonucleoside-diphosphate reductase beta chain: K2M58_05135.
2) dADP <=> dATP. ATP + dADP <=> ADP + dATP (R01137, EC 2.7.4.6). Catalysed by nucleoside-diphosphate kinase: ndk (K2M58_08370).
3) New starting compound: GDP <=> dGDP. dGDP + Thioredoxin disulfide + H2O <=> GDP + Thioredoxin (R02019, EC 1.17.4.1). Catalysed by ribonucleoside-diphosphate reductase alpha chain: K2M58_05125; ribonucleoside-diphosphate reductase beta chain: K2M58_05135.
4) dGDP <=> dGTP. ATP + dGDP <=> ADP + dGTP (R01857, EC 2.7.4.6). Catalysed by nucleoside-diphosphate kinase: ndk.
5) New starting compound: CDP <=> dCDP. dCDP + Thioredoxin disulfide + H2O <=> Thioredoxin + CDP (R02024, EC 1.17.4.1). Catalysed by ribonucleoside-diphosphate reductase alpha chain: K2M58_05125; ribonucleoside-diphosphate reductase beta chain: K2M58_05135.
6) dCDP <=> dCTP. ATP + dCDP <=> ADP + dCTP (R02326, EC 2.7.4.6). Catalysed by nucleoside-diphosphate kinase: ndk.
7) New starting compound: UDP <=> dUDP. dUDP + Thioredoxin disulfide + H2O <=> Thioredoxin + UDP (R02018, EC 1.17.4.1). Catalysed by ribonucleoside-diphosphate reductase alpha chain: K2M58_05125; ribonucleoside-diphosphate reductase beta chain: K2M58_05135.
8) dUDP <=> dUTP. ATP + dUDP <=> ADP + dUTP (R02331, EC 2.7.4.6). Catalysed by nucleoside-diphosphate kinase: ndk.

[Reaction sequence 12]
1) L-Aspartate <=> 4-Phospho-L-aspartate. ATP + L-Aspartate <=> ADP + 4-Phospho-L-aspartate (R00480, EC 2.7.2.4). Catalysed by aspartate kinase: dapG (K2M58_04140), K2M58_06435, K2M58_08690.
2) 4-Phospho-L-aspartate <=> L-Aspartate 4-semialdehyde. L-Aspartate 4-semialdehyde + Orthophosphate + NADP+ <=> 4-Phospho-L-aspartate + NADPH + H+ (R02291, EC 1.2.1.11). Catalysed by aspartate-semialdehyde dehydrogenase: K2M58_04135.
3) L-Aspartate 4-semialdehyde <=> (2S,4S)-4-Hydroxy-2,3,4,5-tetrahydrodipicolinate. L-Aspartate 4-semialdehyde + Pyruvate <=> (2S,4S)-4-Hydroxy-2,3,4,5-tetrahydrodipicolinate + H2O (R10147, EC 4.3.3.7). Catalysed by 4-hydroxy-tetrahydrodipicolinate synthase: dapA (K2M58_04145), K2M58_04740, hpaI (K2M58_06400).
4) (2S,4S)-4-Hydroxy-2,3,4,5-tetrahydrodipicolinate <=> 2,3,4,5-Tetrahydrodipicolinate. 2,3,4,5-Tetrahydrodipicolinate + NAD+ + H2O <=> (2S,4S)-4-Hydroxy-2,3,4,5-tetrahydrodipicolinate + NADH + H+ (R04198, EC 1.17.1.8). Catalysed by 4-hydroxy-tetrahydrodipicolinate reductase: dapB (K2M58_04595). Alternatively: 2,3,4,5-Tetrahydrodipicolinate + NADP+ + H2O <=> (2S,4S)-4-Hydroxy-2,3,4,5-tetrahydrodipicolinate + NADPH + H+ (R04199, EC 1.17.1.8). Catalysed by 4-hydroxy-tetrahydrodipicolinate reductase: dapB.
5) 2,3,4,5-Tetrahydrodipicolinate <=> L-2-Amino-6-oxoheptanedioate. L-2-Amino-6-oxoheptanedioate <=> 2,3,4,5-Tetrahydrodipicolinate + H2O (R04336). Non-enzymatic.
6) L-2-Amino-6-oxoheptanedioate <=> meso-2,6-Diaminoheptanedioate. meso-2,6-Diaminoheptanedioate + NADP+ + H2O <=> L-2-Amino-6-oxoheptanedioate + Ammonia + NADPH + H+ (R02755, EC 1.4.1.16). Catalysed by diaminopimelate dehydrogenase: K2M58_03845.
7) meso-2,6-Diaminoheptanedioate <=> L-Lysine. meso-2,6-Diaminoheptanedioate <=> L-Lysine + CO2 (R00451, EC 4.1.1.20). Catalysed by diaminopimelate decarboxylase: lysA (K2M58_06445).

[Reaction sequence 13]
1) Phosphoenolpyruvate + D-Erythrose 4-phosphate <=> 2-Dehydro-3-deoxy-D-arabino-heptonate 7-phosphate. Phosphoenolpyruvate + D-Erythrose 4-phosphate + H2O <=> 2-Dehydro-3-deoxy-D-arabino-heptonate 7-phosphate + Orthophosphate (R01826, EC 2.5.1.54). Catalysed by 3-deoxy-7-phosphoheptulonate synthase / chorismate mutase: K2M58_03550.
2) 2-Dehydro-3-deoxy-D-arabino-heptonate 7-phosphate <=> 3-Dehydroquinate. 2-Dehydro-3-deoxy-D-arabino-heptonate 7-phosphate <=> 3-Dehydroquinate + Orthophosphate (R03083, EC 4.2.3.4). Catalysed by 3-dehydroquinate synthase: aroB (K2M58_08355).
3) 3-Dehydroquinate <=> 3-Dehydroshikimate. 3-Dehydroquinate <=> 3-Dehydroshikimate + H2O (R03084, EC 4.2.1.10). Catalysed by 3-dehydroquinate dehydratase II: aroQ (K2M58_06740).
4) 3-Dehydroshikimate <=> Shikimate. Shikimate + NADP+ <=> 3-Dehydroshikimate + NADPH + H+ (R02413, EC 1.1.1.25). Catalysed by shikimate dehydrogenase: K2M58_05175.
5) Shikimate <=> Shikimate 3-phosphate. ATP + Shikimate <=> ADP + Shikimate 3-phosphate (R02412, EC 2.7.1.71). Catalysed by shikimate kinase: K2M58_05790.
6) Shikimate 3-phosphate <=> 5-O-(1-Carboxyvinyl)-3-phosphoshikimate. Phosphoenolpyruvate + Shikimate 3-phosphate <=> Orthophosphate + 5-O-(1-Carboxyvinyl)-3-phosphoshikimate (R03460, EC 2.5.1.19). Catalysed by 3-phosphoshikimate 1-carboxyvinyltransferase: aroA (K2M58_04535).
7) 5-O-(1-Carboxyvinyl)-3-phosphoshikimate <=> Chorismate. 5-O-(1-Carboxyvinyl)-3-phosphoshikimate <=> Chorismate + Orthophosphate (R01714, EC 4.2.3.5). Catalysed by chorismate synthase: aroC (K2M58_08360).

[Reaction sequence 14 (genes listed for only part of it)]
1) Oxaloacetate + Propanoyl-CoA <=> 2-Methylcitrate. 2-Methylcitrate + CoA <=> Propanoyl-CoA + Oxaloacetate + H2O (R00931, EC 2.3.3.5). Catalysed by 2-methylcitrate synthase: K2M58_10250.
2) 2-Methylcitrate <=> 2-Methyl-trans-aconitate. Reaction R11263. No gene is listed for this step.
3) 2-Methyl-trans-aconitate <=> (Z)-But-2-ene-1,2,3-tricarboxylate. Reaction R11264. No gene is listed for this step.
* Alternative to steps 2-3: 2-Methylcitrate <=> (Z)-But-2-ene-1,2,3-tricarboxylate. 2-Methylcitrate <=> (Z)-But-2-ene-1,2,3-tricarboxylate + H2O (R04424, EC 4.2.1.79). Catalysed by 2-methylcitrate dehydratase: K2M58_08955.
4) (Z)-But-2-ene-1,2,3-tricarboxylate <=> (2S,3R)-3-Hydroxybutane-1,2,3-tricarboxylate. (2S,3R)-3-Hydroxybutane-1,2,3-tricarboxylate <=> (Z)-But-2-ene-1,2,3-tricarboxylate + H2O (R04425, EC 4.2.1.99). Catalysed by aconitate hydratase A / 2-methylisocitrate dehydratase: acnA.
5) (2S,3R)-3-Hydroxybutane-1,2,3-tricarboxylate <=> Succinate. (2S,3R)-3-Hydroxybutane-1,2,3-tricarboxylate <=> Pyruvate + Succinate (R00409, EC 4.1.3.30). Catalysed by isocitrate/methylisocitrate lyase: aceA (K2M58_05635); methylisocitrate lyase: prpB (K2M58_08950).
6) Succinate <=> Fumarate. Reaction R02164 (sdhA, sdhB, K2M58_08685), as in step 8 of reaction sequence 3.
7) Fumarate <=> (S)-Malate. Reaction R01082 (fumC), as in step 9 of reaction sequence 3.
8) (S)-Malate <=> Oxaloacetate. Reaction R00342 (mdh), as in step 10 of reaction sequence 3.

[Reaction sequence 15]
1) Acetyl-CoA + Oxaloacetate <=> Citrate. Reaction R00351 (mmgD, K2M58_10250), as in step 1 of reaction sequence 3.
2) Citrate <=> cis-Aconitate. Reaction R01325 (acnA), as in step 2 of reaction sequence 3.
3) cis-Aconitate <=> Isocitrate. Reaction R01900 (acnA), as in step 2 of reaction sequence 3.
4) Isocitrate <=> Glyoxylate. Isocitrate <=> Succinate + Glyoxylate (R00479, EC 4.1.3.1). Catalysed by isocitrate/methylisocitrate lyase: aceA.
5) Acetyl-CoA + Glyoxylate <=> (S)-Malate. (S)-Malate + CoA <=> Acetyl-CoA + H2O + Glyoxylate (R00472, EC 2.3.3.9). Catalysed by malate synthase: aceB (K2M58_09825).
6) (S)-Malate <=> Oxaloacetate. Reaction R00342 (mdh), as in step 10 of reaction sequence 3.

[Reaction sequence 16]
1) L-Aspartate <=> 4-Phospho-L-aspartate. Reaction R00480 (dapG, K2M58_06435, K2M58_08690), as in step 1 of reaction sequence 12.
2) 4-Phospho-L-aspartate <=> L-Aspartate 4-semialdehyde. Reaction R02291 (K2M58_04135), as in step 2 of reaction sequence 12.
3) L-Aspartate 4-semialdehyde <=> L-Homoserine. L-Homoserine + NAD+ <=> L-Aspartate 4-semialdehyde + NADH + H+ (R01773, EC 1.1.1.3). Catalysed by homoserine dehydrogenase: K2M58_12135. Alternatively: L-Homoserine + NADP+ <=> L-Aspartate 4-semialdehyde + NADPH + H+ (R01775, EC 1.1.1.3). Catalysed by homoserine dehydrogenase: K2M58_12135.
4) L-Homoserine <=> O-Phospho-L-homoserine. ATP + L-Homoserine <=> ADP + O-Phospho-L-homoserine (R01771, EC 2.7.1.39). Catalysed by homoserine kinase: thrB (K2M58_04980).
5) O-Phospho-L-homoserine <=> L-Threonine. O-Phospho-L-homoserine + H2O <=> L-Threonine + Orthophosphate (R01466, EC 4.2.3.1). Catalysed by threonine synthase: thrC (K2M58_04975).

[Reaction sequence 17]
1) L-Glutamate <=> N-Acetyl-L-glutamate. Acetyl-CoA + L-Glutamate <=> CoA + N-Acetyl-L-glutamate (R00259, EC 2.3.1.1). Catalysed by glutamate N-acetyltransferase / amino-acid N-acetyltransferase: argJ (K2M58_06900).
2) N-Acetyl-L-glutamate <=> N-Acetyl-L-glutamate 5-phosphate. ATP + N-Acetyl-L-glutamate <=> ADP + N-Acetyl-L-glutamate 5-phosphate (R02649, EC 2.7.2.8). Catalysed by acetylglutamate kinase: argB (K2M58_06895).
3) N-Acetyl-L-glutamate 5-phosphate <=> N-Acetyl-L-glutamate 5-semialdehyde. N-Acetyl-L-glutamate 5-semialdehyde + Orthophosphate + NADP+ <=> N-Acetyl-L-glutamate 5-phosphate + NADPH + H+ (R03443, EC 1.2.1.38). Catalysed by N-acetyl-gamma-glutamyl-phosphate reductase: argC (K2M58_06905).
4) N-Acetyl-L-glutamate 5-semialdehyde <=> N-Acetylornithine. N-Acetylornithine + 2-Oxoglutarate <=> N-Acetyl-L-glutamate 5-semialdehyde + L-Glutamate (R02283, EC 2.6.1.11). Catalysed by acetylornithine/N-succinyldiaminopimelate aminotransferase: K2M58_06890.
5) N-Acetylornithine <=> L-Ornithine. N-Acetylornithine + L-Glutamate <=> L-Ornithine + N-Acetyl-L-glutamate (R02282, EC 2.3.1.35). Catalysed by glutamate N-acetyltransferase / amino-acid N-acetyltransferase: argJ.

[Reaction sequence 18]
1) IMP <=> Xanthosine 5'-phosphate. IMP + NAD+ + H2O <=> Xanthosine 5'-phosphate + NADH + H+ (R01130, EC 1.1.1.205). Catalysed by IMP dehydrogenase: guaB (K2M58_00040).
2) Xanthosine 5'-phosphate <=> GMP. ATP + Xanthosine 5'-phosphate + Ammonia <=> AMP + Diphosphate + GMP (R01230, EC 6.3.5.2). Catalysed by GMP synthase (glutamine-hydrolysing): guaA (K2M58_05150). Alternatively: ATP + Xanthosine 5'-phosphate + L-Glutamine + H2O <=> AMP + Diphosphate + GMP + L-Glutamate (R01231, EC 6.3.5.2). Catalysed by GMP synthase (glutamine-hydrolysing): guaA.
3) GMP <=> GDP. ATP + GMP <=> ADP + GDP (R00332, EC 2.7.4.8). Catalysed by guanylate kinase: gmk (K2M58_06995).
4) GDP <=> GTP. ATP + GDP <=> ADP + GTP (R00330, EC 2.7.4.6). Catalysed by nucleoside-diphosphate kinase: ndk.

[Reaction sequence 19]
1) UMP <=> UDP. ATP + UMP <=> ADP + UDP (R00158, EC 2.7.4.22). Catalysed by uridylate kinase: pyrH (K2M58_02990).
2) UDP <=> UTP. ATP + UDP <=> ADP + UTP (R00156, EC 2.7.4.6). Catalysed by nucleoside-diphosphate kinase: ndk.
3) UTP <=> CTP. ATP + UTP + Ammonia <=> ADP + Orthophosphate + CTP (R00571, EC 6.3.4.2). Catalysed by CTP synthase: K2M58_12190. Alternatively: ATP + UTP + L-Glutamine + H2O <=> ADP + Orthophosphate + CTP + L-Glutamate (R00573, EC 6.3.4.2). Catalysed by CTP synthase: K2M58_12190.
4) CTP <=> CDP. ATP + CDP <=> ADP + CTP (R00570, EC 2.7.4.6). Catalysed by nucleoside-diphosphate kinase: ndk.

[Reaction sequence 20]
1) L-Aspartate <=> 4-Phospho-L-aspartate. Reaction R00480 (dapG, K2M58_06435, K2M58_08690), as in step 1 of reaction sequence 12.
2) 4-Phospho-L-aspartate <=> L-Aspartate 4-semialdehyde. Reaction R02291 (K2M58_04135), as in step 2 of reaction sequence 12.
3) L-Aspartate 4-semialdehyde <=> L-2,4-Diaminobutanoate. L-Glutamate + L-Aspartate 4-semialdehyde <=> 2-Oxoglutarate + L-2,4-Diaminobutanoate (R06977, EC 2.6.1.76). Catalysed by diaminobutyrate-2-oxoglutarate transaminase: ectB (K2M58_09925).
4) L-2,4-Diaminobutanoate <=> N(gamma)-Acetyldiaminobutyrate. L-2,4-Diaminobutanoate + Acetyl-CoA <=> N(gamma)-Acetyldiaminobutyrate + CoA (R06978, EC 2.3.1.178). Catalysed by L-2,4-diaminobutyric acid acetyltransferase: K2M58_09930.
5) N(gamma)-Acetyldiaminobutyrate <=> Ectoine. N(gamma)-Acetyldiaminobutyrate <=> H2O + Ectoine (R06979, EC 4.2.1.108). Catalysed by L-ectoine synthase: K2M58_09920.

[Reaction sequence 21]
1) L-Aspartate <=> Iminoaspartate. L-Aspartate + Oxygen <=> Iminoaspartate + Hydrogen peroxide (R00481, EC 1.4.3.16). Catalysed by L-aspartate oxidase: K2M58_07895.
2) Iminoaspartate <=> Quinolinate. Quinolinate + 2 H2O + Orthophosphate <=> Iminoaspartate + Glycerone phosphate (R04292, EC 2.5.1.72). Catalysed by quinolinate synthase: nadA (K2M58_07905).
3) Quinolinate <=> Nicotinate D-ribonucleotide. Nicotinate D-ribonucleotide + Diphosphate + CO2 <=> Quinolinate + 5-Phospho-alpha-D-ribose 1-diphosphate (R03348, EC 2.4.2.19). Catalysed by nicotinate-nucleotide pyrophosphorylase (carboxylating): nadC (K2M58_07900).
4) Nicotinate D-ribonucleotide <=> Deamino-NAD+. ATP + Nicotinate D-ribonucleotide <=> Diphosphate + Deamino-NAD+ (R03005, EC 2.7.7.18). Catalysed by nicotinate-nucleotide adenylyltransferase: nadD (K2M58_05180).
5) Deamino-NAD+ <=> NAD+. ATP + Deamino-NAD+ + Ammonia <=> AMP + Diphosphate + NAD+ (R00189, EC 6.3.1.5). Catalysed by NAD+ synthase: nadE (K2M58_04995).

[Reaction sequence 22]
1) L-Valine <=> 3-Methyl-2-oxobutanoic acid. Reaction R01214 (ilvE), as in step 5 of reaction sequence 6.
2) 3-Methyl-2-oxobutanoic acid <=> 2-Dehydropantoate. 5,10-Methylenetetrahydrofolate + 3-Methyl-2-oxobutanoic acid + H2O <=> Tetrahydrofolate + 2-Dehydropantoate (R01226, EC 2.1.2.11). Catalysed by 3-methyl-2-oxobutanoate hydroxymethyltransferase: panB (K2M58_07130).
3) 2-Dehydropantoate <=> (R)-Pantoate. (R)-Pantoate + NADP+ <=> 2-Dehydropantoate + NADPH + H+ (R02472, EC 1.1.1.169). Catalysed by 2-dehydropantoate 2-reductase: K2M58_04725.
4) New starting compound: L-Aspartate <=> beta-Alanine. L-Aspartate <=> beta-Alanine + CO2 (R00489, EC 4.1.1.11). Catalysed by aspartate 1-decarboxylase: K2M58_07120.
5) (R)-Pantoate + beta-Alanine <=> Pantothenate. ATP + (R)-Pantoate + beta-Alanine <=> AMP + Diphosphate + Pantothenate (R02473, EC 6.3.2.1). Catalysed by pantoate--beta-alanine ligase: panC (K2M58_07125).

[Reaction sequence 23]
1) Pantothenate <=> D-4'-Phosphopantothenate. ATP + Pantothenate <=> ADP + D-4'-Phosphopantothenate (R03018, EC 2.7.1.33). Catalysed by type III pantothenate kinase: K2M58_00370.
2) D-4'-Phosphopantothenate <=> (R)-4'-Phosphopantothenoyl-L-cysteine. CTP + D-4'-Phosphopantothenate + L-Cysteine <=> CMP + Diphosphate + (R)-4'-Phosphopantothenoyl-L-cysteine (R04231, EC 6.3.2.5). Catalysed by phosphopantothenoylcysteine decarboxylase / phosphopantothenate---cysteine ligase: coaBC (K2M58_06985).
3) (R)-4'-Phosphopantothenoyl-L-cysteine <=> Pantetheine 4'-phosphate. (R)-4'-Phosphopantothenoyl-L-cysteine <=> Pantetheine 4'-phosphate + CO2 (R03269, EC 4.1.1.36). Catalysed by phosphopantothenoylcysteine decarboxylase / phosphopantothenate---cysteine ligase: coaBC.
4) Pantetheine 4'-phosphate <=> Dephospho-CoA. ATP + Pantetheine 4'-phosphate <=> Diphosphate + Dephospho-CoA (R03035, EC 2.7.7.3). Catalysed by pantetheine-phosphate adenylyltransferase: coaD (K2M58_05785).
5) Dephospho-CoA <=> CoA. ATP + Dephospho-CoA <=> ADP + CoA (R00130, EC 2.7.1.24). Catalysed by dephospho-CoA kinase: coaE (K2M58_10210).

[Reaction sequence 24]
1) Pimeloyl-[acyl-carrier protein] <=> 8-Amino-7-oxononanoate. Pimeloyl-[acyl-carrier protein] + L-Alanine <=> 8-Amino-7-oxononanoate + Acyl-carrier protein + CO2 (R10124, EC 2.3.1.47). Catalysed by 8-amino-7-oxononanoate synthase: bioF (K2M58_04650).
2) New starting compound: Pimeloyl-CoA <=> 8-Amino-7-oxononanoate. Pimeloyl-CoA + L-Alanine <=> 8-Amino-7-oxononanoate + CoA + CO2 (R03210, EC 2.3.1.47). Catalysed by 8-amino-7-oxononanoate synthase: bioF.
3) 8-Amino-7-oxononanoate <=> 7,8-Diaminononanoate. S-Adenosyl-L-methionine + 8-Amino-7-oxononanoate <=> S-Adenosyl-4-methylthio-2-oxobutanoate + 7,8-Diaminononanoate (R03231, EC 2.6.1.62). Catalysed by adenosylmethionine---8-amino-7-oxononanoate aminotransferase: bioA (K2M58_04640).
4) 7,8-Diaminononanoate <=> Dethiobiotin. ATP + 7,8-Diaminononanoate + CO2 <=> ADP + Orthophosphate + Dethiobiotin (R03182, EC 6.3.3.3). Catalysed by dethiobiotin synthetase: bioD (K2M58_04645).
5) Dethiobiotin <=> Biotin. Dethiobiotin + Sulfur donor + 2 S-Adenosyl-L-methionine + 2 e- + 2 H+ <=> Biotin + 2 L-Methionine + 2 5'-Deoxyadenosine (R01078, EC 2.8.1.6). Catalysed by biotin synthase: bioB (K2M58_04635).

[Reaction sequence 25]
1) GTP <=> (8S)-3',8-Cyclo-7,8-dihydroguanosine 5'-triphosphate. GTP + S-Adenosyl-L-methionine + Reduced acceptor <=> (8S)-3',8-Cyclo-7,8-dihydroguanosine 5'-triphosphate + 5'-Deoxyadenosine + L-Methionine + Acceptor (R09394, EC 4.1.99.22). Catalysed by GTP 3',8-cyclase: moaA (K2M58_07990).
2) (8S)-3',8-Cyclo-7,8-dihydroguanosine 5'-triphosphate <=> Precursor Z. (8S)-3',8-Cyclo-7,8-dihydroguanosine 5'-triphosphate + H2O <=> Precursor Z + Diphosphate (R11372, EC 4.6.1.17). Catalysed by cyclic pyranopterin monophosphate synthase: moaC (K2M58_07735).
3) Precursor Z <=> Molybdopterin. Precursor Z + 2 Thiocarboxy-[sulfur-carrier protein] <=> Molybdopterin + 2 Sulfur-carrier protein (R09395, EC 2.8.1.12). Catalysed by molybdopterin synthase catalytic subunit: K2M58_05205.
4) Molybdopterin <=> Adenylated molybdopterin. ATP + Molybdopterin <=> Diphosphate + Adenylated molybdopterin (R09726, EC 2.7.7.75). Catalysed by molybdopterin adenylyltransferase: K2M58_09815; molybdopterin adenylyltransferase: K2M58_11360.
5) Adenylated molybdopterin <=> Molybdoenzyme molybdenum cofactor. Adenylated molybdopterin + Molybdate <=> Molybdoenzyme molybdenum cofactor + AMP + H2O (R09735, EC 2.10.1.1). Catalysed by molybdopterin molybdotransferase: K2M58_07730, K2M58_10405.

[Reaction sequence 26]
1) L-Arginine <=> Agmatine. L-Arginine <=> Agmatine + CO2 (R00566, EC 4.1.1.19). Catalysed by arginine decarboxylase: K2M58_02435.
2) Agmatine <=> Putrescine. Agmatine + H2O <=> Putrescine + Urea (R01157, EC 3.5.3.11). Catalysed by agmatinase: speB (K2M58_12215).
3) New starting compound: S-Adenosyl-L-methionine <=> S-Adenosylmethioninamine. S-Adenosyl-L-methionine + H+ <=> S-Adenosylmethioninamine + CO2 (R00178, EC 4.1.1.50). Catalysed by S-adenosylmethionine decarboxylase: speD (K2M58_07085).
4) S-Adenosylmethioninamine + Putrescine <=> Spermidine. S-Adenosylmethioninamine + Putrescine <=> 5'-Methylthioadenosine + Spermidine (R01920, EC 2.5.1.16). Catalysed by spermidine synthase: speE (K2M58_09865), speE (K2M58_12220).

[Reaction sequence 27]
1) Glycine + Lipoylprotein <=> [Protein]-S8-aminomethyldihydrolipoyllysine + CO2 (R03425, EC 1.4.4.2). Catalysed by glycine cleavage system P protein (glycine dehydrogenase) subunit 1: gcvPA (K2M58_05815); glycine cleavage system P protein (glycine dehydrogenase) subunit 2: gcvPB (K2M58_05820).
2) [Protein]-S8-aminomethyldihydrolipoyllysine + Tetrahydrofolate <=> Dihydrolipoylprotein + 5,10-Methylenetetrahydrofolate + Ammonia (R04125, EC 2.1.2.10). Catalysed by glycine cleavage system T protein (aminomethyltransferase): gcvT (K2M58_05810).
3) Dihydrolipoylprotein <=> Lipoylprotein. Dihydrolipoylprotein + NAD+ <=> Lipoylprotein + NADH + H+ (R03815, EC 1.8.1.4). Catalysed by dihydrolipoyl dehydrogenase: lpdA.
4) From the substrate of step 2: Glycine + Tetrahydrofolate <=> Ammonia + 5,10-Methylenetetrahydrofolate. Glycine + Tetrahydrofolate + NAD+ <=> 5,10-Methylenetetrahydrofolate + Ammonia + CO2 + NADH + H+ (R01221, EC 1.4.1.27). Catalysed by glycine cleavage system P protein (glycine dehydrogenase) subunit 1: gcvPA; glycine cleavage system P protein (glycine dehydrogenase) subunit 2: gcvPB; dihydrolipoyl dehydrogenase: lpdA; glycine cleavage system T protein (aminomethyltransferase): gcvT; glycine cleavage system H protein: gcvH (K2M58_10815).

[Reaction sequence 28]
1) 3-Methyl-2-oxobutanoic acid + Acetyl-CoA <=> alpha-Isopropylmalate. alpha-Isopropylmalate + CoA <=> Acetyl-CoA + 3-Methyl-2-oxobutanoic acid + H2O (R01213, EC 2.3.3.13). Catalysed by 2-isopropylmalate synthase: K2M58_07570.
2) alpha-Isopropylmalate => (2R,3S)-3-Isopropylmalate. alpha-Isopropylmalate <=> 2-Isopropylmaleate + H2O (R03968, EC 4.2.1.33). Catalysed by 3-isopropylmalate/(R)-2-methylmalate dehydratase large subunit: leuC (K2M58_07560); 3-isopropylmalate/(R)-2-methylmalate dehydratase small subunit: leuD (K2M58_07555). Then: (2R,3S)-3-Isopropylmalate <=> 2-Isopropylmaleate + H2O (R04001, EC 4.2.1.33). Catalysed by 3-isopropylmalate/(R)-2-methylmalate dehydratase large subunit: leuC; 3-isopropylmalate/(R)-2-methylmalate dehydratase small subunit: leuD.
3) (2R,3S)-3-Isopropylmalate <=> 4-Methyl-2-oxopentanoate. (2R,3S)-3-Isopropylmalate + NAD+ <=> (2S)-2-Isopropyl-3-oxosuccinate + NADH + H+ (R04426, EC 1.1.1.85). Catalysed by 3-isopropylmalate dehydrogenase: leuB (K2M58_07565). Then: 4-Methyl-2-oxopentanoate + CO2 <=> (2S)-2-Isopropyl-3-oxosuccinate (R01652). Non-enzymatic.

[Reaction sequence 29 (genes listed for only part of it)]
1) Acetyl-CoA <=> Malonyl-CoA. ATP + Acetyl-CoA + HCO3- <=> ADP + Orthophosphate + Malonyl-CoA (R00742, EC 6.4.1.2). Catalysed by acetyl-CoA carboxylase, biotin carboxylase subunit: accC (K2M58_06680), K2M58_07255; acetyl-CoA carboxylase carboxyl transferase subunit alpha: K2M58_10270; acetyl-CoA carboxylase carboxyl transferase subunit beta: accD (K2M58_10275); acetyl-CoA carboxylase biotin carboxyl carrier protein: accB (K2M58_06685), K2M58_07250.
2) Malonyl-CoA <=> Malonyl-[acyl-carrier protein]. Malonyl-CoA + Acyl-carrier protein <=> CoA + Malonyl-[acyl-carrier protein] (R01626, EC 2.3.1.39). Catalysed by [acyl-carrier-protein] S-malonyltransferase: fabD (K2M58_02610).
3) From the substrate of step 1: Acetyl-CoA <=> Acetyl-[acyl-carrier protein]. Reaction R01624. No gene is listed for this step.
4) Acetyl-[acyl-carrier protein] + Malonyl-[acyl-carrier protein] <=> Acetoacetyl-[acp]. Reaction R04355 (fabF), as in step 1 of reaction sequence 1.
* Alternative to steps 3-4: Acetyl-CoA + Malonyl-[acyl-carrier protein] <=> Acetoacetyl-[acp]. Acetyl-CoA + Malonyl-[acyl-carrier protein] <=> Acetoacetyl-[acp] + CoA + CO2 (R10707, EC 2.3.1.180). Catalysed by 3-oxoacyl-[acyl-carrier-protein] synthase III: K2M58_02605, K2M58_07330, K2M58_07370.

[Reaction sequence 30]
1) L-Ornithine <=> L-Glutamate 5-semialdehyde. L-Ornithine + 2-Oxoglutarate <=> L-Glutamate 5-semialdehyde + L-Glutamate (R00667, EC 2.6.1.13). Catalysed by ornithine--oxo-acid transaminase: rocD (K2M58_01685).
2) L-Glutamate 5-semialdehyde <=> (S)-1-Pyrroline-5-carboxylate. L-Glutamate 5-semialdehyde <=> (S)-1-Pyrroline-5-carboxylate + H2O (R03314). Non-enzymatic.
3) (S)-1-Pyrroline-5-carboxylate <=> L-Proline. L-Proline + NAD+ <=> (S)-1-Pyrroline-5-carboxylate + NADH + H+ (R01248, EC 1.5.1.2). Catalysed by pyrroline-5-carboxylate reductase: proC (K2M58_10350). Alternatively: L-Proline + NADP+ <=> (S)-1-Pyrroline-5-carboxylate + NADPH + H+ (R01251, EC 1.5.1.2). Catalysed by pyrroline-5-carboxylate reductase: proC.
4) L-Proline <=> (S)-1-Pyrroline-5-carboxylate. L-Proline + Quinone <=> (S)-1-Pyrroline-5-carboxylate + Hydroquinone (R01253, EC 1.5.5.2). Catalysed by proline dehydrogenase: K2M58_01760.

[Reaction sequence 31]
1) 5-(2-Hydroxyethyl)-4-methylthiazole <=> 4-Methyl-5-(2-phosphooxyethyl)thiazole. ATP + 5-(2-Hydroxyethyl)-4-methylthiazole <=> ADP + 4-Methyl-5-(2-phosphooxyethyl)thiazole (R04448, EC 2.7.1.50). Catalysed by hydroxyethylthiazole kinase: thiM (K2M58_10395).
2) New starting compound: 4-Amino-5-hydroxymethyl-2-methylpyrimidine <=> 4-Amino-2-methyl-5-(phosphooxymethyl)pyrimidine. ATP + 4-Amino-5-hydroxymethyl-2-methylpyrimidine <=> ADP + 4-Amino-2-methyl-5-(phosphooxymethyl)pyrimidine (R03471, EC 2.7.1.49). Catalysed by hydroxymethylpyrimidine/phosphomethylpyrimidine kinase: thiD (K2M58_10390).
3) 4-Amino-2-methyl-5-(phosphooxymethyl)pyrimidine <=> 4-Amino-5-hydroxymethyl-2-methylpyrimidine diphosphate. ATP + 4-Amino-2-methyl-5-(phosphooxymethyl)pyrimidine <=> ADP + 4-Amino-5-hydroxymethyl-2-methylpyrimidine diphosphate (R04509, EC 2.7.4.7). Catalysed by hydroxymethylpyrimidine/phosphomethylpyrimidine kinase: thiD.
4) 4-Amino-5-hydroxymethyl-2-methylpyrimidine diphosphate + 4-Methyl-5-(2-phosphooxyethyl)thiazole <=> Thiamin monophosphate. 4-Amino-5-hydroxymethyl-2-methylpyrimidine diphosphate + 4-Methyl-5-(2-phosphooxyethyl)thiazole <=> Diphosphate + Thiamin monophosphate (R03223, EC 2.5.1.3). Catalysed by thiamine-phosphate pyrophosphorylase: thiE (K2M58_10385).

[Reaction sequence 32]
1) L-Glutamate <=> L-Glutamyl 5-phosphate. ATP + L-Glutamate <=> ADP + L-Glutamyl 5-phosphate (R00239, EC 2.7.2.11). Catalysed by glutamate 5-kinase: proB (K2M58_06020).
2) L-Glutamyl 5-phosphate <=> L-Glutamate 5-semialdehyde. L-Glutamate 5-semialdehyde + Orthophosphate + NADP+ <=> L-Glutamyl 5-phosphate + NADPH + H+ (R03313, EC 1.2.1.41). Catalysed by glutamate-5-semialdehyde dehydrogenase: K2M58_06015.
3) L-Glutamate 5-semialdehyde <=> (S)-1-Pyrroline-5-carboxylate. L-Glutamate 5-semialdehyde <=> (S)-1-Pyrroline-5-carboxylate + H2O (R03314). Non-enzymatic.
4) (S)-1-Pyrroline-5-carboxylate <=> L-Proline. Reaction R01251 (proC), as in step 3 of reaction sequence 30.

[Reaction sequence 33]
1) alpha-D-Glucose <=> alpha-D-Glucose 6-phosphate. Reaction R01786 (K2M58_12230), as in step 1 of reaction sequence 7.
2) alpha-D-Glucose 6-phosphate <=> D-Glucose 1-phosphate. D-Glucose 1-phosphate <=> alpha-D-Glucose 6-phosphate (R00959, EC 5.4.2.2). Catalysed by phosphoglucomutase: K2M58_12300.
3) D-Glucose 1-phosphate <=> UDP-glucose. UTP + D-Glucose 1-phosphate <=> Diphosphate + UDP-glucose (R00289, EC 2.7.7.9). Catalysed by UTP--glucose-1-phosphate uridylyltransferase: galU (K2M58_11940).

[Reaction sequence 34]
1) Pyruvate + Thiamin diphosphate => 2-(alpha-Hydroxyethyl)thiamine diphosphate. Pyruvate + Thiamin diphosphate <=> 2-(alpha-Hydroxyethyl)thiamine diphosphate + CO2 (R00014, EC 1.2.4.1, 2.2.1.6). Catalysed by pyruvate dehydrogenase E1 component subunit alpha: pdhA (K2M58_03445), pdhA (K2M58_06300); pyruvate dehydrogenase E1 component subunit beta: K2M58_03450, K2M58_06295; acetolactate synthase I/II/III large subunit: ilvB; acetolactate synthase I/III small subunit: ilvN.
2) 2-(alpha-Hydroxyethyl)thiamine diphosphate + Enzyme N6-(lipoyl)lysine <=> [Dihydrolipoyllysine-residue acetyltransferase] S-acetyldihydrolipoyllysine + Thiamin diphosphate (R03270, EC 1.2.4.1). Catalysed by pyruvate dehydrogenase E1 component subunit alpha: pdhA; pyruvate dehydrogenase E1 component subunit beta: K2M58_03450, K2M58_06295.

The pathway described above: Metabolic pathways - Hydrogenibacillus sp. N12
KEGG pathway hyi01100
